Glycine, serine and threonine metabolism in Pseudomonas aeruginosa
Subsystem of Pseudomonas_aeruginosa_RSW1_SEED_model (liaochen1988/Source_code_for_Pseudomonas_Metabolomics_Paper), a genome-scale metabolic model of Pseudomonas aeruginosa. It holds 32 reactions and 58 genes.
The model file names no subsystems; reactions are grouped by the subsystem or pathway that their identifiers have in BiGG, VMH, KEGG or MetaCyc, so a group may be only a fragment of its pathway.

1. ATP:L-aspartate 4-phosphotransferase (rxn00337_c0), EC 2.7.2.4
   ATP + L-Aspartate <-> ADP + 4-Phospho-L-aspartate  (cytosol_0)
   Genes: fig|287.6644.peg.4868

2. L-Aspartate-4-semialdehyde:NADP+ oxidoreductase (phosphorylating) (rxn01643_c0), EC 1.2.1.11
   NADPH + H+ + 4-Phospho-L-aspartate -> NADP + Phosphate + L-Aspartate4-semialdehyde  (cytosol_0)
   Genes: fig|287.6644.peg.1980 or fig|287.6644.peg.1980

3. L-Homoserine:NAD+ oxidoreductase (rxn01301_c0), EC 1.1.1.3
   NAD + L-Homoserine <-> NADH + H+ + L-Aspartate4-semialdehyde  (cytosol_0)
   Genes: fig|287.6644.peg.1342 or fig|287.6644.peg.1342

4. L-Homoserine:NADP+ oxidoreductase (rxn01302_c0), EC 1.1.1.3
   NADP + L-Homoserine <-> NADPH + H+ + L-Aspartate4-semialdehyde  (cytosol_0)
   Genes: fig|287.6644.peg.1342 or fig|287.6644.peg.1342

5. ATP:(R)-glycerate 3-phosphotransferase (rxn01102_c0), EC 2.7.1.31
   ATP + Glycerate <-> ADP + H+ + 3-Phosphoglycerate  (cytosol_0)
   Genes: fig|287.6644.peg.4248 or fig|287.6644.peg.4717 or fig|287.6644.peg.6562

6. 3-Phospho-D-glycerate:NAD+ 2-oxidoreductase (rxn01101_c0), EC 1.1.1.95
   NAD + 3-Phosphoglycerate <-> NADH + H+ + 3-Phosphonooxypyruvate  (cytosol_0)
   Genes: fig|287.6644.peg.4454 or fig|287.6644.peg.375

7. 3-Phosphoserine:2-oxoglutarate aminotransferase (rxn02914_c0), EC 2.6.1.52
   2-Oxoglutarate + phosphoserine <-> L-Glutamate + 3-Phosphonooxypyruvate  (cytosol_0)
   Genes: fig|287.6644.peg.1937

8. D-Glycerate:NADP+ 2-oxidoreductase (rxn01013_c0), EC 1.1.1.79, 1.1.1.81
   NADP + Glycerate <-> NADPH + H+ + Hydroxypyruvate  (cytosol_0)
   Genes: fig|287.6644.peg.1151 or fig|287.6644.peg.1151

9. D Glycerate NAD 2 oxidoreductase (rxn01011_c0), EC 1.1.1.26, 1.1.1.29, 1.1.1.81
   NAD + Glycerate <-> NADH + H+ + Hydroxypyruvate  (cytosol_0)
   Genes: fig|287.6644.peg.1151 or fig|287.6644.peg.1151 or fig|287.6644.peg.5518 or fig|287.6644.peg.1151

10. ATP:L-homoserine O-phosphotransferase (rxn01300_c0), EC 2.7.1.39
   ATP + L-Homoserine <-> ADP + H+ + O-Phospho-L-homoserine  (cytosol_0)
   Genes: fig|287.6644.peg.3976 or fig|287.6644.peg.6541

11. O phospho L homoserine phosphate lyase adding waterL threonine forming (rxn01069_c0), EC 4.2.3.1, 4.2.99.2
   H2O + O-Phospho-L-homoserine -> Phosphate + L-Threonine  (cytosol_0)
   Genes: fig|287.6644.peg.1343

12. L threonine ammonia lyase 2 oxobutanoate forming (rxn00737_c0), EC 4.3.1.19
   L-Threonine -> NH3 + 2-Oxobutyrate  (cytosol_0)
   Genes: fig|287.6644.peg.4423 or fig|287.6644.peg.391

13. L threonine acetaldehyde lyase glycine forming (rxn00541_c0), EC 4.1.2.5
   L-Threonine <-> Glycine + Acetaldehyde  (cytosol_0)
   Genes: fig|287.6644.peg.6454 or fig|287.6644.peg.4870

14. 5,10-Methylenetetrahydrofolate:glycine hydroxymethyltransferase (rxn00692_c0), EC 2.1.2.1
   H2O + Glycine + 5-10-Methylenetetrahydrofolate <-> L-Serine + Tetrahydrofolate  (cytosol_0)
   Genes: (fig|287.6644.peg.3091 or fig|287.6644.peg.6456 or fig|287.6644.peg.5489) or fig|287.6644.peg.1535

15. L-serine ammonia-lyase (rxn00165_c0), EC 4.2.1.13, 4.3.1.17, 4.3.1.19
   L-Serine -> NH3 + Pyruvate  (cytosol_0)
   Genes: (fig|287.6644.peg.6420 or fig|287.6644.peg.3092) and (fig|287.6644.peg.6420 or fig|287.6644.peg.3092)

16. L serine hydro lyase adding hydrogen sulfide L cysteine forming (rxn05909_c0), EC 4.2.1.22
   L-Serine + H+ + H2S <-> H2O + L-Cysteine  (cytosol_0)
   Genes: fig|287.6644.peg.462

17. L serine hydro lyase adding 1 C indol 3 ylglycerol 3 phosphate L tryptophan and glyceraldehyde 3 phosphate forming (rxn01964_c0), EC 4.2.1.20
   L-Serine + Indoleglycerol phosphate -> H2O + L-Tryptophan + Glyceraldehyde3-phosphate  (cytosol_0)
   Genes: (fig|287.6644.peg.36 and fig|287.6644.peg.37) or fig|287.6644.peg.6247

18. S aminomethyldihydrolipoylprotein 6S tetrahydrofolate aminomethyltransferase ammonia forming (rxn06600_c0), EC 2.1.2.10
   Tetrahydrofolate + S-Aminomethyldihydrolipoylprotein -> NH3 + 5-10-Methylenetetrahydrofolate + Dihydrolipolprotein  (cytosol_0)
   Genes: ((fig|287.6644.peg.6216 or fig|287.6644.peg.3088) and (fig|287.6644.peg.6217 or fig|287.6644.peg.3093)) or fig|287.6644.peg.4826

19. dihydrolipoylprotein:NAD+ oxidoreductase (rxn06493_c0), EC 1.8.1.4
   NAD + Dihydrolipolprotein <-> NADH + H+ + Lipoylprotein  (cytosol_0)
   Genes: fig|287.6644.peg.5743 or ((fig|287.6644.peg.3089 or fig|287.6644.peg.6215 or fig|287.6644.peg.3090) and (fig|287.6644.peg.6216 or fig|287.6644.peg.3088)) or ((fig|287.6644.peg.6216 or fig|287.6644.peg.3088) and unknown genes

20. glycine lipoylprotein oxidoreductase decarboxylating and acceptor aminomethylating (rxn06377_c0), EC 1.4.4.2
   Glycine + H+ + Lipoylprotein -> CO2 + S-Aminomethyldihydrolipoylprotein  (cytosol_0)
   Genes: fig|287.6644.peg.3089 or fig|287.6644.peg.3090 or fig|287.6644.peg.6215

21. glycine oxygen oxidoreductase deaminating (rxn00269_c0), EC 1.4.3.19, 1.4.3.2, 1.4.3.3
   H2O + O2 + Glycine -> NH3 + H2O2 + Glyoxalate  (cytosol_0)
   Genes: fig|287.6644.peg.5431

22. L-Arginine:glycine amidinotransferase (rxn00404_c0), EC 2.1.4.1
   Glycine + L-Arginine <-> Ornithine + Glycocyamine  (cytosol_0)
   Genes: fig|287.6644.peg.2500

23. Succinyl-CoA:glycine C-succinyl-transferase(decarboxylating) (rxn00599_c0), EC 2.3.1.37
   Succinyl-CoA + H+ + Glycine -> CoA + CO2 + 5-Aminolevulinate  (cytosol_0)
   Genes: unknown gene

24. O phospho L serine phosphohydrolase (rxn00420_c0), EC 3.1.3.3
   H2O + phosphoserine -> Phosphate + L-Serine  (cytosol_0)
   Genes: fig|287.6644.peg.396 or fig|287.6644.peg.6596 or fig|287.6644.peg.5879 or fig|287.6644.peg.4613 or fig|287.6644.peg.6330 or fig|287.6644.peg.1846 or fig|287.6644.peg.3976

25. rxn12191 (rxn12191_c0), EC 1.1.1.-, 1.1.1.1
   NADP + Choline <-> NADPH + H+ + Betaine aldehyde  (cytosol_0)
   Genes: fig|287.6644.peg.3492 or fig|287.6644.peg.6468 or fig|287.6644.peg.3629 or fig|287.6644.peg.6188 or fig|287.6644.peg.4609 or fig|287.6644.peg.3279

26. p-cumic alcohol:NAD+ oxidoreductase (rxn01867_c0), EC 1.2.1.8
   H2O + NAD + Betaine aldehyde -> NADH + 2 H+ + BET  (cytosol_0)
   Genes: fig|287.6644.peg.6413

27. p-Cumic alcohol:NADP+ oxidoreductase (rxn01868_c0), EC 1.2.1.8
   H2O + NADP + Betaine aldehyde -> NADPH + 2 H+ + BET  (cytosol_0)
   Genes: fig|287.6644.peg.6413

28. choline dehydrogenase (rxn10770_c0), EC 1.1.1.1
   NAD + Choline <-> NADH + H+ + Betaine aldehyde  (cytosol_0)
   Genes: fig|287.6644.peg.6412 or (fig|287.6644.peg.3279 or fig|287.6644.peg.6188 or fig|287.6644.peg.3629 or fig|287.6644.peg.4609 or fig|287.6644.peg.6468 or fig|287.6644.peg.3492)

29. L cystathionine cysteine lyase deaminating 2 oxobutanoate forming (rxn00742_c0), EC 4.4.1.1
   H2O + Cystathionine -> NH3 + L-Cysteine + 2-Oxobutyrate  (cytosol_0)
   Genes: fig|287.6644.peg.463

30. D-serine ammonia-lyase (rxn00166_c0), EC 4.3.1.18
   D-Serine -> NH3 + Pyruvate  (cytosol_0)
   Genes: fig|287.6644.peg.1734

31. Creatine amidinohydrolase (rxn01142_c0), EC 3.5.3.3
   H2O + Creatine <-> Urea + Sarcosine  (cytosol_0)
   Genes: fig|287.6644.peg.4327

32. Sarcosine:oxygen oxidoreductase (demethylating) (rxn00433_c0), EC 1.5.3.1
   H2O + O2 + Sarcosine -> H2O2 + Glycine + Formaldehyde  (cytosol_0)
   Genes: fig|287.6644.peg.6457 and fig|287.6644.peg.6459